295405.11 (emmamglass/PATHGENN): Glutathione metabolism
Organism: Bacteroides fragilis YCH46
5 reactions and 10 genes.
The model file names no subsystems; reactions are grouped by the subsystem or pathway that their identifiers have in BiGG, VMH, KEGG or MetaCyc, so a group may be only a fragment of its pathway.
The model names genes by KEGG entries, such as bfr:BF3754. These are probably homologs, not this organism's own genes.

1. Isocitrate Dehydrogenase (Nadp+), EC 1.1.1.42
   NADP + Isocitrate => NADPH + CO2 + 2-Oxoglutarate  (cytosol)
   Genes: bfr:BF3754

2. Cytosol Aminopeptidase, EC 3.4.11.1, 3.4.11.2, 3.4.11.23
   R-S-Cysteinylglycine + H2O <=> Glycine + R-S-Alanine  (cytosol)
   Genes: bfr:BF3239 or nco:AAW31_09975 or asx:CDL62_03600 or bfr:BF0780 or bfr:BF0674

3. L-cysteinylglycine dipeptidase, EC 3.4.11.1, 3.4.11.2, 3.4.11.23
   Cys-Gly + H2O <=> Glycine + L-Cysteine  (cytosol)
   Genes: bfr:BF3239 or nco:AAW31_09975 or asx:CDL62_03600 or bfr:BF0780 or bfr:BF0674

4. GLUTATHIONE PEROXIDASE 6, EC 1.11.1.9
   H2O2 + 2 GSH => 2 H2O + Oxidized glutathione  (cytosol)
   Genes: bfr:BF3886 or peg:E5R92_01000 or eli:ELI_06990

5. Glutathione Reductase (Nadph), EC 1.6.4.2, 1.8.1.7
   NADPH + H+ + Oxidized glutathione <=> NADP + 2 GSH  (cytosol)
   Genes: llm:llmg_2331